One subsystem of Methylobacillus flagellatus KT SEED model (ModelSEED/ProjectNotebooks), a genome-scale metabolic model of Methylobacillus flagellatus KT: 13 reactions and 12 genes.

- H2O + dGTP <=> H+ + Deoxyguanosine + Triphosphate in the cytosol. dGTP triphosphohydrolase (EC 3.1.5.1), encoded by peg.182 or peg.2483.
- ATP + Deoxyguanosine <=> ADP + dGMP in the cytosol. ATP:deoxyguanosine 5'-phosphotransferase (EC 2.7.1.113), encoded by peg.594.
- PRPP + HYXN => PPi + IMP in the cytosol. IMP:pyrophosphate phosphoribosyltransferase (EC 2.4.2.8), encoded by peg.1304.
- GTP + L-Aspartate + IMP => Phosphate + GDP + 2 H+ + Adenylosuccinate in the cytosol. IMP:L-aspartate ligase (GDP-forming) (EC 6.3.4.4), encoded by peg.1607.
- Adenylosuccinate <=> AMP + Fumarate in the cytosol. N6-(1,2-Dicarboxyethyl)AMP AMP-lyase (EC 4.3.2.2), encoded by peg.1844.
- H2O + NAD + IMP <=> NADH + H+ + XMP in the cytosol. IMP:NAD+ oxidoreductase (EC 1.1.1.205), encoded by peg.1168 or peg.2386.
- H2O + ATP + L-Glutamine + XMP => PPi + AMP + L-Glutamate + H+ + GMP in the cytosol. Xanthosine-5'-phosphate:L-glutamine amido-ligase (AMP-forming) (EC 6.3.5.2), encoded by peg.1166.
- ATP + AMP <=> 2 ADP in the cytosol. ATP:AMP phosphotransferase (EC 2.7.4.3), encoded by peg.2177.
- ATP + GDP <=> ADP + GTP in the cytosol. ATP:nucleoside-diphosphate phosphatransferase (EC 2.7.4.6), encoded by peg.1650.
- PRPP + Guanine => PPi + GMP in the cytosol. GMP:pyrophosphate phosphoribosyltransferase (EC 2.4.2.7), encoded by peg.1304.
- PRPP + Adenine => PPi + AMP in the cytosol. AMP:pyrophosphate phosphoribosyltransferase (EC 2.4.2.7), encoded by peg.2410.
- ATP + Deoxyadenosine <=> ADP + dAMP in the cytosol. ATP:deoxyadenosine 5'-phosphotransferase (EC 2.7.1.76), encoded by peg.594.
- ATP + dAMP <=> ADP + dADP in the cytosol. ATP:AMP phosphotransferase (EC 2.7.4.3), encoded by peg.2177.

Genes: peg.1607, peg.594, peg.1166, peg.1844, peg.182, peg.2483, peg.2177, peg.1168, peg.2386, peg.1304, peg.1650, peg.2410

Subsystem: Purine conversions